# Fatty acid metabolism - Leucobacter allii
KEGG pathway lall01212
Organism: Leucobacter allii (Prokaryotes > Bacteria > Actinomycetota > Leucobacter)
Genes are placed on KEGG's reference pathway by orthology. The organism may not use every step.
Class: Pathway map

beta-Oxidation (module M00087, partly present)
Step 1: Palmitoyl-CoA => trans-Hexadec-2-enoyl-CoA. Palmitoyl-CoA + FAD <=> trans-Hexadec-2-enoyl-CoA + FADH2 (R01279, EC 1.3.3.6). Catalysed by acyl-CoA oxidase: MUN78_11660.
Step 2: trans-Hexadec-2-enoyl-CoA <=> (S)-3-Hydroxyhexadecanoyl-CoA. (S)-3-Hydroxyhexadecanoyl-CoA <=> trans-Hexadec-2-enoyl-CoA + H2O (R04738, EC 4.2.1.17). Catalysed by enoyl-CoA hydratase: MUN78_05360.
Step 3: (S)-3-Hydroxyhexadecanoyl-CoA <=> 3-Oxopalmitoyl-CoA. Reaction R04737. No gene is listed for this step.
Step 4: 3-Oxopalmitoyl-CoA <=> Tetradecanoyl-CoA + Acetyl-CoA. Tetradecanoyl-CoA + Acetyl-CoA <=> CoA + 3-Oxopalmitoyl-CoA (R03991, EC 2.3.1.16). Catalysed by acetyl-CoA acyltransferase: MUN78_07245.
Step 5: Tetradecanoyl-CoA => trans-Tetradec-2-enoyl-CoA. Tetradecanoyl-CoA + FAD <=> trans-Tetradec-2-enoyl-CoA + FADH2 (R03990, EC 1.3.3.6). Catalysed by acyl-CoA oxidase: MUN78_11660.
Step 6: trans-Tetradec-2-enoyl-CoA <=> (S)-3-Hydroxytetradecanoyl-CoA. (S)-3-Hydroxytetradecanoyl-CoA <=> trans-Tetradec-2-enoyl-CoA + H2O (R04740, EC 4.2.1.17). Catalysed by enoyl-CoA hydratase: MUN78_05360.
Step 7: (S)-3-Hydroxytetradecanoyl-CoA <=> 3-Oxotetradecanoyl-CoA. Reaction R04739. No gene is listed for this step.
Step 8: 3-Oxotetradecanoyl-CoA <=> Lauroyl-CoA + Acetyl-CoA. Lauroyl-CoA + Acetyl-CoA <=> CoA + 3-Oxotetradecanoyl-CoA (R03858, EC 2.3.1.16). Catalysed by acetyl-CoA acyltransferase: MUN78_07245.
Step 9: Lauroyl-CoA => 2-trans-Dodecenoyl-CoA. Lauroyl-CoA + FAD <=> 2-trans-Dodecenoyl-CoA + FADH2 (R03857, EC 1.3.3.6). Catalysed by acyl-CoA oxidase: MUN78_11660.
Step 10: 2-trans-Dodecenoyl-CoA <=> (S)-3-Hydroxydodecanoyl-CoA. (S)-3-Hydroxydodecanoyl-CoA <=> 2-trans-Dodecenoyl-CoA + H2O (R04170, EC 4.2.1.17). Catalysed by enoyl-CoA hydratase: MUN78_05360.
Step 11: (S)-3-Hydroxydodecanoyl-CoA <=> 3-Oxododecanoyl-CoA. Reaction R04741. No gene is listed for this step.
Step 12: 3-Oxododecanoyl-CoA <=> Decanoyl-CoA + Acetyl-CoA. Decanoyl-CoA + Acetyl-CoA <=> CoA + 3-Oxododecanoyl-CoA (R04742, EC 2.3.1.16). Catalysed by acetyl-CoA acyltransferase: MUN78_07245.
Step 13: Decanoyl-CoA => trans-Dec-2-enoyl-CoA. Decanoyl-CoA + FAD <=> trans-Dec-2-enoyl-CoA + FADH2 (R04754, EC 1.3.3.6). Catalysed by acyl-CoA oxidase: MUN78_11660.
Step 14: trans-Dec-2-enoyl-CoA <=> (S)-Hydroxydecanoyl-CoA. (S)-Hydroxydecanoyl-CoA <=> trans-Dec-2-enoyl-CoA + H2O (R04744, EC 4.2.1.17). Catalysed by enoyl-CoA hydratase: MUN78_05360.
Step 15: (S)-Hydroxydecanoyl-CoA <=> 3-Oxodecanoyl-CoA. Reaction R04743. No gene is listed for this step.
Step 16: 3-Oxodecanoyl-CoA <=> Octanoyl-CoA + Acetyl-CoA. Octanoyl-CoA + Acetyl-CoA <=> CoA + 3-Oxodecanoyl-CoA (R03778, EC 2.3.1.16). Catalysed by acetyl-CoA acyltransferase: MUN78_07245.
Step 17: Octanoyl-CoA => trans-Oct-2-enoyl-CoA. Octanoyl-CoA + FAD <=> trans-Oct-2-enoyl-CoA + FADH2 (R03777, EC 1.3.3.6). Catalysed by acyl-CoA oxidase: MUN78_11660.
Step 18: trans-Oct-2-enoyl-CoA <=> (S)-3-Hydroxyoctanoyl-CoA. (S)-3-Hydroxyoctanoyl-CoA <=> trans-Oct-2-enoyl-CoA + H2O (R04746, EC 4.2.1.17). Catalysed by enoyl-CoA hydratase: MUN78_05360.
Step 19: (S)-3-Hydroxyoctanoyl-CoA <=> 3-Oxooctanoyl-CoA. Reaction R04745. No gene is listed for this step.
Step 20: 3-Oxooctanoyl-CoA <=> Hexanoyl-CoA + Acetyl-CoA. Hexanoyl-CoA + Acetyl-CoA <=> CoA + 3-Oxooctanoyl-CoA (R04747, EC 2.3.1.16). Catalysed by acetyl-CoA acyltransferase: MUN78_07245.
Step 21: Hexanoyl-CoA => trans-Hex-2-enoyl-CoA. Hexanoyl-CoA + FAD <=> trans-Hex-2-enoyl-CoA + FADH2 (R04751, EC 1.3.3.6). Catalysed by acyl-CoA oxidase: MUN78_11660.
Step 22: trans-Hex-2-enoyl-CoA <=> (S)-Hydroxyhexanoyl-CoA. (S)-Hydroxyhexanoyl-CoA <=> trans-Hex-2-enoyl-CoA + H2O (R04749, EC 4.2.1.17). Catalysed by enoyl-CoA hydratase: MUN78_05360.
Step 23: (S)-Hydroxyhexanoyl-CoA <=> 3-Oxohexanoyl-CoA. Reaction R04748. No gene is listed for this step.
Step 24: 3-Oxohexanoyl-CoA <=> Butanoyl-CoA + Acetyl-CoA. Acetyl-CoA + Butanoyl-CoA <=> CoA + 3-Oxohexanoyl-CoA (R01177, EC 2.3.1.16, 2.3.1.9). Catalysed by acetyl-CoA C-acetyltransferase: MUN78_00820; acetyl-CoA acyltransferase: MUN78_07245.
Step 25: Butanoyl-CoA <=> Crotonoyl-CoA. Butanoyl-CoA + FAD <=> FADH2 + Crotonoyl-CoA (R01175, EC 1.3.3.6). Catalysed by acyl-CoA oxidase: MUN78_11660.
Step 26: Crotonoyl-CoA <=> (S)-3-Hydroxybutanoyl-CoA. (S)-3-Hydroxybutanoyl-CoA <=> Crotonoyl-CoA + H2O (R03026, EC 4.2.1.17). Catalysed by enoyl-CoA hydratase: MUN78_05360.
Step 27: (S)-3-Hydroxybutanoyl-CoA <=> Acetoacetyl-CoA. Reaction R01975. No gene is listed for this step.
Step 28: Acetoacetyl-CoA <=> Acetyl-CoA. 2 Acetyl-CoA <=> CoA + Acetoacetyl-CoA (R00238, EC 2.3.1.16, 2.3.1.9). Catalysed by acetyl-CoA C-acetyltransferase: MUN78_00820; acetyl-CoA acyltransferase: MUN78_07245.

Fatty acid biosynthesis, initiation (module M00082, partly present)
Step 1: Acetyl-CoA => Malonyl-CoA. ATP + Acetyl-CoA + HCO3- <=> ADP + Orthophosphate + Malonyl-CoA (R00742, EC 6.4.1.2). Catalysed by acetyl-CoA/propionyl-CoA/long-chain acyl-CoA carboxylase, biotin carboxylase, biotin carboxyl carrier protein: MUN78_13170.
Step 2: Malonyl-CoA => Malonyl-[acyl-carrier protein]. Malonyl-CoA + Acyl-carrier protein <=> CoA + Malonyl-[acyl-carrier protein] (R01626, EC 2.3.1.39). Catalysed by [acyl-carrier-protein] S-malonyltransferase: MUN78_07470.
Step 3: From the substrate of step 1: Acetyl-CoA => Acetyl-[acyl-carrier protein]. Reaction R01624. No gene is listed for this step.
Step 4: Acetyl-[acyl-carrier protein] + Malonyl-[acyl-carrier protein] => Acetoacetyl-[acp]. Acetyl-[acyl-carrier protein] + Malonyl-[acyl-carrier protein] <=> Acetoacetyl-[acp] + CO2 + Acyl-carrier protein (R04355, EC 2.3.1.179). Catalysed by 3-oxoacyl-[acyl-carrier-protein] synthase II: MUN78_07485, MUN78_11370.
Alternative to steps 3-4: Acetyl-CoA + Malonyl-[acyl-carrier protein] => Acetoacetyl-[acp]. Acetyl-CoA + Malonyl-[acyl-carrier protein] <=> Acetoacetyl-[acp] + CoA + CO2 (R10707, EC 2.3.1.180). Catalysed by 3-oxoacyl-[acyl-carrier-protein] synthase III: MUN78_02355, MUN78_07475.

Further reactions
Acetoacetyl-[acp] => (3R)-3-Hydroxybutanoyl-[acyl-carrier protein]. (3R)-3-Hydroxybutanoyl-[acyl-carrier protein] + NADP+ <=> Acetoacetyl-[acp] + NADPH + H+ (R04533, EC 1.1.1.100). Catalysed by 3-oxoacyl-[acyl-carrier protein] reductase: MUN78_00435, MUN78_02520, MUN78_03360, MUN78_05025, fabG (MUN78_06525), fabG (MUN78_12275), MUN78_13775.
Butyryl-[acp] + Malonyl-[acyl-carrier protein] => 3-Oxohexanoyl-[acp]. Butyryl-[acp] + Malonyl-[acyl-carrier protein] <=> 3-Oxohexanoyl-[acp] + CO2 + Acyl-carrier protein (R04952, EC 2.3.1.179). Catalysed by 3-oxoacyl-[acyl-carrier-protein] synthase II: MUN78_07485, MUN78_11370.
3-Oxohexanoyl-[acp] => (3R)-3-Hydroxyhexanoyl-[acyl-carrier protein]. (3R)-3-Hydroxyhexanoyl-[acyl-carrier protein] + NADP+ <=> 3-Oxohexanoyl-[acp] + NADPH + H+ (R04953, EC 1.1.1.100). Catalysed by 3-oxoacyl-[acyl-carrier protein] reductase: MUN78_00435, MUN78_02520, MUN78_03360, MUN78_05025, fabG, MUN78_13775.
Hexanoyl-[acp] + Malonyl-[acyl-carrier protein] => 3-Oxooctanoyl-[acp]. Hexanoyl-[acp] + Malonyl-[acyl-carrier protein] <=> 3-Oxooctanoyl-[acp] + CO2 + Acyl-carrier protein (R04957, EC 2.3.1.179). Catalysed by 3-oxoacyl-[acyl-carrier-protein] synthase II: MUN78_07485, MUN78_11370.
3-Oxooctanoyl-[acp] => (3R)-3-Hydroxyoctanoyl-[acyl-carrier protein]. (3R)-3-Hydroxyoctanoyl-[acyl-carrier protein] + NADP+ <=> 3-Oxooctanoyl-[acp] + NADPH + H+ (R04536, EC 1.1.1.100). Catalysed by 3-oxoacyl-[acyl-carrier protein] reductase: MUN78_00435, MUN78_02520, MUN78_03360, MUN78_05025, fabG, MUN78_13775.
Octanoyl-[acp] + Malonyl-[acyl-carrier protein] => 3-Oxodecanoyl-[acp]. Octanoyl-[acp] + Malonyl-[acyl-carrier protein] <=> 3-Oxodecanoyl-[acp] + CO2 + Acyl-carrier protein (R04960, EC 2.3.1.179). Catalysed by 3-oxoacyl-[acyl-carrier-protein] synthase II: MUN78_07485, MUN78_11370.
3-Oxodecanoyl-[acp] => (3R)-3-Hydroxydecanoyl-[acyl-carrier protein]. (3R)-3-Hydroxydecanoyl-[acyl-carrier protein] + NADP+ <=> 3-Oxodecanoyl-[acp] + NADPH (R04534, EC 1.1.1.100). Catalysed by 3-oxoacyl-[acyl-carrier protein] reductase: MUN78_00435, MUN78_02520, MUN78_03360, MUN78_05025, fabG, MUN78_13775.
Decanoyl-[acp] + Malonyl-[acyl-carrier protein] => 3-Oxododecanoyl-[acp]. Decanoyl-[acp] + Malonyl-[acyl-carrier protein] <=> 3-Oxododecanoyl-[acp] + CO2 + Acyl-carrier protein (R04963, EC 2.3.1.179). Catalysed by 3-oxoacyl-[acyl-carrier-protein] synthase II: MUN78_07485, MUN78_11370.
3-Oxododecanoyl-[acp] => (3R)-3-Hydroxydodecanoyl-[acyl-carrier protein]. (3R)-3-Hydroxydodecanoyl-[acyl-carrier protein] + NADP+ <=> 3-Oxododecanoyl-[acp] + NADPH + H+ (R04964, EC 1.1.1.100). Catalysed by 3-oxoacyl-[acyl-carrier protein] reductase: MUN78_00435, MUN78_02520, MUN78_03360, MUN78_05025, fabG, MUN78_13775.
Dodecanoyl-[acyl-carrier protein] + Malonyl-[acyl-carrier protein] => 3-Oxotetradecanoyl-[acp]. Dodecanoyl-[acyl-carrier protein] + Malonyl-[acyl-carrier protein] <=> 3-Oxotetradecanoyl-[acp] + CO2 + Acyl-carrier protein (R04726, EC 2.3.1.179). Catalysed by 3-oxoacyl-[acyl-carrier-protein] synthase II: MUN78_07485, MUN78_11370.
3-Oxotetradecanoyl-[acp] => (3R)-3-Hydroxytetradecanoyl-[acyl-carrier protein]. (3R)-3-Hydroxytetradecanoyl-[acyl-carrier protein] + NADP+ <=> 3-Oxotetradecanoyl-[acp] + NADPH + H+ (R04566, EC 1.1.1.100). Catalysed by 3-oxoacyl-[acyl-carrier protein] reductase: MUN78_00435, MUN78_02520, MUN78_03360, MUN78_05025, fabG, MUN78_13775.
Tetradecanoyl-[acp] + Malonyl-[acyl-carrier protein] => 3-Oxohexadecanoyl-[acp]. Tetradecanoyl-[acp] + Malonyl-[acyl-carrier protein] <=> 3-Oxohexadecanoyl-[acp] + CO2 + Acyl-carrier protein (R04968, EC 2.3.1.179). Catalysed by 3-oxoacyl-[acyl-carrier-protein] synthase II: MUN78_07485, MUN78_11370.
3-Oxohexadecanoyl-[acp] => (3R)-3-Hydroxypalmitoyl-[acyl-carrier protein]. (3R)-3-Hydroxypalmitoyl-[acyl-carrier protein] + NADP+ <=> 3-Oxohexadecanoyl-[acp] + NADPH + H+ (R04543, EC 1.1.1.100). Catalysed by 3-oxoacyl-[acyl-carrier protein] reductase: MUN78_00435, MUN78_02520, MUN78_03360, MUN78_05025, fabG, MUN78_13775.
(6Z,9Z,12Z,15Z,18Z,21Z)-Tetracosahexaenoyl-CoA => (2E,6Z,9Z,12Z,15Z,18Z,21Z)-Tetracosaheptaenoyl-CoA. (6Z,9Z,12Z,15Z,18Z,21Z)-Tetracosahexaenoyl-CoA + Oxygen <=> (2E,6Z,9Z,12Z,15Z,18Z,21Z)-Tetracosaheptaenoyl-CoA + Hydrogen peroxide (R07934, EC 1.3.3.6). Catalysed by acyl-CoA oxidase: MUN78_11660.
(6Z,9Z,12Z,15Z,18Z)-Tetracosapentaenoyl-CoA => (2E,6Z,9Z,12Z,15Z,18Z)-Tetracosahexaenoyl-CoA. (6Z,9Z,12Z,15Z,18Z)-Tetracosapentaenoyl-CoA + Oxygen <=> (2E,6Z,9Z,12Z,15Z,18Z)-Tetracosahexaenoyl-CoA + Hydrogen peroxide (R07950, EC 1.3.3.6). Catalysed by acyl-CoA oxidase: MUN78_11660.
Hexadecanoic acid => Palmitoyl-CoA. ATP + Hexadecanoic acid + CoA <=> AMP + Palmitoyl-CoA + Diphosphate (R01280, EC 6.2.1.3). Catalysed by long-chain-fatty-acid---CoA ligase: MUN78_05740, MUN78_12255.
Hexadecanoyl-[acp] => 3-Oxostearoyl-[acp]. Hexadecanoyl-[acp] + Malonyl-[acyl-carrier protein] <=> 3-Oxostearoyl-[acp] + Acyl-carrier protein + CO2 (R07762, EC 2.3.1.179). Catalysed by 3-oxoacyl-[acyl-carrier-protein] synthase II: MUN78_07485, MUN78_11370.
3-Oxostearoyl-[acp] => (3R)-3-Hydroxyoctadecanoyl-[acyl-carrier protein]. 3-Oxostearoyl-[acp] + NADPH + H+ <=> (3R)-3-Hydroxyoctadecanoyl-[acyl-carrier protein] + NADP+ (R07763, EC 1.1.1.100). Catalysed by 3-oxoacyl-[acyl-carrier protein] reductase: MUN78_00435, MUN78_02520, MUN78_03360, MUN78_05025, fabG, MUN78_13775.

Modules complete in this genome
beta-Oxidation, acyl-CoA synthesis (M00086)
